# Cardiolipin Biosynthesis CL(8:0/19:0/i-20:0/i-24:0) (SMP0245309)

Organism: Homo sapiens
Category: Metabolite Pathway / Metabolic

## Reactions among these elements
1. Dihydroxyacetone phosphate + NADH => Glycerol 3-phosphate + NAD; catalyst: Glycerol-3-phosphate dehydrogenase [NAD(+)], cytoplasmic (GPD1)
2. Octanoyl-CoA + Glycerol 3-phosphate => Coenzyme A + LysoPA(8:0/0:0); catalyst: Glycerol-3-phosphate acyltransferase (GPAM)
3. LysoPA(8:0/0:0) + Nonadecanoyl-CoA => Coenzyme A + PA(8:0/19:0); catalyst: 1-Acyl-sn-glycerol-3-phosphate acyltransferase epsilon

## Proteins
Glycerol-3-phosphate dehydrogenase [NAD(+)], cytoplasmic (GPD1, P21695); 1-Acyl-sn-glycerol-3-phosphate acyltransferase epsilon (AGPAT5, Q9NUQ2); Phosphatidate cytidylyltransferase 2 (CDS2, O95674); CDP-diacylglycerol--glycerol-3-phosphate 3-phosphatidyltransferase, mitochondrial (PGS1, Q32NB8); Phosphatidylglycerophosphatase and protein-tyrosine phosphatase 1 (PTPMT1, Q8WUK0); Cardiolipin synthase (CRLS1, Q9UJA2); Glycerol-3-phosphate acyltransferase

## Genes in the diagram
GPAM

## Metabolites
CDP-DG(i-20:0/i-24:0); Coenzyme A; Cytidine monophosphate; Cytidine triphosphate; Dihydroxyacetone phosphate; Glycerol 3-phosphate; Hydrogen Ion; LysoPA(8:0/0:0); NAD; NADH; Nonadecanoyl-CoA; Octanoyl-CoA; PA(8:0/19:0); PG(16:0/16:0); Phosphate; Pyrophosphate; Water

## Description
Cardiolipin (CL) is an important component of the inner mitochondrial membrane where it constitutes about 20% of the total lipid composition. It is essential for the optimal function of numerous enzymes that are involved in mitochondrial energy metabolism (Wikipedia). Cardiolipin biosynthesis occurs mainly in the mitochondria, but there also exists an alternative synthesis route for CDP-diacylglycerol that takes place in the endoplasmic reticulum. This second route may supplement this pathway. All membrane-localized enzymes are coloured dark green in the image. First, dihydroxyacetone phosphate (or glycerone phosphate) from glycolysis is used by the cytosolic enzyme glycerol-3-phosphate dehydrogenase [NAD(+)] to synthesize sn-glycerol 3-phosphate. Second, the mitochondrial outer membrane enzyme glycerol-3-phosphate acyltransferase esterifies an acyl-group to the sn-1 position of sn-glycerol 3-phosphate to form 1-acyl-sn-glycerol 3-phosphate (lysophosphatidic acid or LPA). Third, the enzyme 1-acyl-sn-glycerol-3-phosphate acyltransferase converts LPA into phosphatidic acid (PA or 1,2-diacyl-sn-glycerol 3-phosphate) by esterifying an acyl-group to the sn-2 position of the glycerol backbone. PA is then transferred to the inner mitochondrial membrane to continue cardiolipin synthesis. Fourth, magnesium-dependent phosphatidate cytidylyltransferase catalyzes the conversion of PA into CDP-diacylglycerol. Fifth, CDP-diacylglycerol--glycerol-3-phosphate 3-phosphatidyltransferase synthesizes phosphatidylglycerophosphate (PGP). Sixth, phosphatidylglycerophosphatase and protein-tyrosine phosphatase dephosphorylates PGP to form phosphatidylglycerol (PG). Last, cardiolipin synthase catalyzes the synthesis of cardiolipin by transferring a phosphatidyl group from a second CDP-diacylglycerol to PG. It requires a divalent metal cation cofactor.

## References
PMID 16678169, PMID 21173190, PMID 22409430, PMID 16460752, PMID 24549054, PMID 7772607, PMID 14702039, PMID 17974005